ALA transport in Acinetobacter baumannii strain 470.3044
Subsystem of iCN718 strain model 470.3044, a genome-scale metabolic model of Acinetobacter baumannii strain 470.3044. It holds 3 reactions and 1 gene.

reaction | equation | compartment | EC | gene rule | PMID
L-alanine transport via ABC system | L-Alanine [extracellular space] + ATP C10H12N5O13P3 [cytosol] + H2O [cytosol] => ADP C10H12N5O10P2 [cytosol] + L-Alanine [cytosol] + H+ [cytosol] + Phosphate [cytosol] | several | - | - | -
L alanine reversible transport via proton symport | L-Alanine [extracellular space] + H+ [extracellular space] => L-Alanine [cytosol] + H+ [cytosol] | several | - | - | -
Alanine-Sodium symporter | L-Alanine [extracellular space] + Sodium [extracellular space] => L-Alanine [cytosol] + Sodium [cytosol] | several | - | ABAYE0689 | -